# Cardiolipin Biosynthesis CL(10:0/a-15:0/i-18:0/24:0) (SMP0179843, PW181535)

Organism: Homo sapiens
Category: Metabolic

## Description
Cardiolipin (CL) is an important component of the inner mitochondrial membrane where it constitutes about 20% of the total lipid composition. It is essential for the optimal function of numerous enzymes that are involved in mitochondrial energy metabolism (Wikipedia). Cardiolipin biosynthesis occurs mainly in the mitochondria, but there also exists an alternative synthesis route for CDP-diacylglycerol that takes place in the endoplasmic reticulum. This second route may supplement this pathway. All membrane-localized enzymes are coloured dark green in the image. First, dihydroxyacetone phosphate (or glycerone phosphate) from glycolysis is used by the cytosolic enzyme glycerol-3-phosphate dehydrogenase [NAD(+)] to synthesize sn-glycerol 3-phosphate. Second, the mitochondrial outer membrane enzyme glycerol-3-phosphate acyltransferase esterifies an acyl-group to the sn-1 position of sn-glycerol 3-phosphate to form 1-acyl-sn-glycerol 3-phosphate (lysophosphatidic acid or LPA). Third, the enzyme 1-acyl-sn-glycerol-3-phosphate acyltransferase converts LPA into phosphatidic acid (PA or 1,2-diacyl-sn-glycerol 3-phosphate) by esterifying an acyl-group to the sn-2 position of the glycerol backbone. PA is then transferred to the inner mitochondrial membrane to continue cardiolipin synthesis. Fourth, magnesium-dependent phosphatidate cytidylyltransferase catalyzes the conversion of PA into CDP-diacylglycerol. Fifth, CDP-diacylglycerol--glycerol-3-phosphate 3-phosphatidyltransferase synthesizes phosphatidylglycerophosphate (PGP). Sixth, phosphatidylglycerophosphatase and protein-tyrosine phosphatase dephosphorylates PGP to form phosphatidylglycerol (PG). Last, cardiolipin synthase catalyzes the synthesis of cardiolipin by transferring a phosphatidyl group from a second CDP-diacylglycerol to PG. It requires a divalent metal cation cofactor.

## References
PMID 16678169, PMID 21173190, PMID 22409430, PMID 16460752, PMID 24549054, PMID 7772607, PMID 14702039, PMID 17974005